output_orthofinder_from_IAI1 (PaulineGHG/aucomana): gluconeogenesis I
Organism: an organism or community that the file does not name
13 reactions and 18 genes.

1. malate dehydrogenase, (decarboxylating, NAD-requiring) (malic enzyme)
   (S)-malate + NAD+ -> pyruvate + CO2 + NADH  (cytosol)
   Genes: EC042_1612

2. phosphoenolpyruvate synthase
   H2O + ATP + pyruvate <-> 2 H+ + phosphate + phosphoenolpyruvate + AMP  (cytosol)
   Genes: EC042_1869

3. enolase
   2-phospho-D-glycerate <-> H2O + phosphoenolpyruvate  (cytosol)
   Genes: (EC042_1728) or (EC042_2978) or (EC042_1728)

4. phosphoglycero mutase III, cofactor-independent
   2-phospho-D-glycerate <-> 3-phospho-D-glycerate  (cytosol)
   Genes: (EC042_3922) or (EC042_0775)

5. phosphoglycerate kinase
   3-phospho-D-glycerate + ATP <-> 3-phospho-D-glyceroyl phosphate + ADP  (cytosol)
   Genes: EC042_3135

6. glyceraldehyde-3-phosphate dehydrogenase C
   D-glyceraldehyde 3-phosphate + phosphate + NAD+ <-> H+ + 3-phospho-D-glyceroyl phosphate + NADH  (cytosol)
   Genes: (EC042_1945) or (EC042_1547)

7. fructose-bisphosphate aldolase, class II
   β-D-fructose 1,6-bisphosphate <-> glycerone phosphate + D-glyceraldehyde 3-phosphate  (cytosol)
   Genes: (EC042_3134) or (EC042_2329)

8. triosephosphate isomerase
   D-glyceraldehyde 3-phosphate <-> glycerone phosphate  (cytosol)
   Genes: EC042_4293

9. fructose 1,6-bisphosphatase II
   β-D-fructose 1,6-bisphosphate + H2O -> phosphate + β-D-fructofuranose 6-phosphate  (cytosol)
   Genes: (EC042_4299) or (EC042_4710)

10. glucosephosphate isomerase
   D-glucopyranose 6-phosphate <-> β-D-fructofuranose 6-phosphate  (cytosol)
   Genes: EC042_4395

11. malate dehydrogenase, NAD(P)-binding
   (S)-malate + NAD+ <-> oxaloacetate + NADH + H+  (cytosol)
   Genes: (EC042_3521) or (EC042_1612)

12. phosphoenolpyruvate carboxykinase
   oxaloacetate + ATP -> phosphoenolpyruvate + ADP + CO2  (cytosol)
   Genes: EC042_3664

13. putative fused malic enzyme oxidoreductase; putative phosphotransacetylase
   (S)-malate + NADP+ -> pyruvate + CO2 + NADPH  (cytosol)
   Genes: EC042_2662